AGORA2 Propionibacterium avidum 44067: Alanine and aspartate metabolism
Organism: Propionibacterium avidum 44067
7 reactions and 7 genes.
Reactions are grouped by the subsystem they have in other AGORA2 strains.

1. L-alanine dehydrogenase (ALAD_L), EC 1.4.1.1
   L-alanine + H2O + NAD+ => H+ + NADH + Ammonium + Pyruvate  (cytoplasm)
   Genes: 1170318.3.2246.peg

2. Alanine Racemase (ALAR), EC 5.1.1.1
   L-alanine <=> D-alanine  (cytoplasm)
   Genes: 1170318.3.2236.peg

3. D-alanine--D-alanine ligase (EC 6.3.2.4) (ALAALA)
   2 D-alanine + ATP => ADP + D-Alanyl-D-alanine + H+ + phosphate  (cytoplasm)

4. L-Asparagine Amidohydrolase / Cyanoamino Acid Metabolism / Nitrogen Metabolism Ec:3.5.1.1 Ec:3.5.1.38 (r0127)
   L-asparagine + H2O => L-aspartate + Ammonium  (cytoplasm)
   Genes: 1170318.3.1789_15.peg

5. Argininosuccinate Synthase (ARGSS), EC 6.3.4.5
   L-aspartate + ATP + L-citrulline => AMP + N(omega)-(L-Arginino)succinate + H+ + Diphosphate  (cytoplasm)
   Genes: 1170318.3.2322_23.peg

6. Argininosuccinate Lyase (ARGSL), EC 4.3.2.1
   N(omega)-(L-Arginino)succinate <=> L-arginine + Fumarate  (cytoplasm)
   Genes: 1170318.3.215_25.peg or 1170318.3.891_26.peg

7. L-aspartase (ASPT), EC 4.3.1.1
   L-aspartate => Fumarate + Ammonium  (cytoplasm)
   Genes: 1170318.3.peg.29